Pathway: Mannose type O-glycan biosynthesis - Micromonospora sp. L5
KEGG pathway mil00515
Organism: Micromonospora sp. L5 (Prokaryotes > Bacteria > Actinomycetota > Micromonospora)
Derived from the reference map by orthology, which does not show that the pathway is active here.
Class: Metabolism > Glycan biosynthesis and metabolism

Reactions:
- Dolichyl phosphate D-mannose + [Protein]-L-serine => (Man)1 (Ser/Thr)1. Dolichyl phosphate D-mannose + [Protein]-L-serine <=> Dolichyl phosphate + G13027 (R07620, EC 2.4.1.109). Catalysed by dolichyl-phosphate-mannose-protein mannosyltransferase: ML5_0981.
